Organism: Homo sapiens
Category: Metabolic

## Reactions and transport
1. NADH + Dihydroxyacetone phosphate + Hydrogen Ion => NAD + Glycerol 3-phosphate; enzyme: Glycerol-3-phosphate dehydrogenase [NAD(+)], cytoplasmic (GPD1)
2. Palmityl-CoA + Glycerol 3-phosphate => Coenzyme A + LPA(16:0/0:0); enzyme: Glycerol-3-phosphate acyltransferase 1, mitochondrial (GPAM)
3. LPA(16:0/0:0) + Erucoyl-CoA => Coenzyme A + PA(16:0/22:1(13Z)); enzyme: 1-acyl-sn-glycerol-3-phosphate acyltransferase alpha (AGPAT1)
4. Water + PA(16:0/22:1(13Z)) => DG(16:0/22:1(13Z)/0:0) + Phosphate; enzyme: Phosphatidate phosphatase LPIN1 (LPIN1)
5. DG(16:0/22:1(13Z)/0:0) + Erucoyl-CoA => Coenzyme A + TG(16:0/22:1(13Z)/22:1(13Z)); enzyme: Diacylglycerol O-acyltransferase 1 (DGAT1)

## Linked pathways
Glycolysis via Dihydroxyacetone phosphate

## Proteins
Glycerol-3-phosphate acyltransferase 1, mitochondrial (GPAM, Q9HCL2); Glycerol-3-phosphate dehydrogenase [NAD(+)], cytoplasmic (GPD1, P21695); 1-acyl-sn-glycerol-3-phosphate acyltransferase alpha (AGPAT1, Q99943); Diacylglycerol O-acyltransferase 1 (DGAT1, O75907); Phosphatidate phosphatase LPIN1 (LPIN1, Q14693)

## Metabolites
Coenzyme A; DG(16:0/22:1(13Z)/0:0); Dihydroxyacetone phosphate; Erucoyl-CoA; Glycerol 3-phosphate; Hydrogen Ion; LPA(16:0/0:0); NAD; NADH; PA(16:0/22:1(13Z)); Palmityl-CoA; Phosphate; TG(16:0/22:1(13Z)/22:1(13Z)); Water

## Description
A triglyceride (TG, triacylglycerol, TAG, or triacylglyceride) is an ester derived from glycerol and three fatty acids. Triglycerides are the main constituents of body fat in humans and other animals, as well as vegetable fat. They are also present in the blood to enable the bidirectional transference of adipose fat and blood glucose from the liver, and are a major component of human skin oils. (Wikipedia) De novo biosynthesis of triglycerides is also known as the phosphatidic acid pathway, and it is mainly associated with the liver and adipose tissue. All membrane-localized enzymes are coloured dark green in the image. First, dihydroxyacetone phosphate (or glycerone phosphate) from glycolysis is used by the cytosolic enzyme glycerol-3-phosphate dehydrogenase [NAD(+)] to synthesize sn-glycerol 3-phosphate. Second, the mitochondrial outer membrane enzyme glycerol-3-phosphate acyltransferase esterifies an acyl-group to the sn-1 position of sn-glycerol 3-phosphate to form 1-acyl-sn-glycerol 3-phosphate (lysophosphatidic acid or LPA). The next three steps are localized to the endoplasmic reticulum membrane. The enzyme 1-acyl-sn-glycerol-3-phosphate acyltransferase converts LPA into phosphatidic acid (1,2-diacyl-sn-glycerol 3-phosphate) by esterifying an acyl-group to the sn-2 position of the glycerol backbone. Next, magnesium-dependent phosphatidate phosphatase catalyzes the conversion of phosphatidic acid into diacylglycerol. Last, the enzyme diacylglycerol O-acyltransferase synthesizes triacylglycerol from diacylglycerol and a fatty acyl-CoA.

## References
PMID 18238778, PMID 21873652, PMID 16214399, PMID 8944226, PMID 24549054, PMID 7772607, PMID 14702039, PMID 17974005

Pathway: De Novo Triacylglycerol Biosynthesis TG(16:0/22:1(13Z)/22:1(13Z)) (SMP0017911, PW018786)